A KEGG organism pathway
Organism: Halyomorpha halys (brown marmorated stink bug) (Eukaryotes > Animals > Insects > other Insecta) (part 6 of 9)
Derived from the reference map by orthology, which does not show that the pathway is active here.

## Further reactions
- 11-cis-Retinol <=> 11-cis-Retinyl palmitate. Palmitoyl-CoA + 11-cis-Retinol <=> CoA + 11-cis-Retinyl palmitate (R08381, EC 2.3.1.76). Catalysed by diacylglycerol O-acyltransferase 1: mdy.
- Retinol <=> Retinal. Retinol + NADP+ <=> Retinal + NADPH + H+ (R08379, EC 1.1.1.300, 1.1.1.-). Catalysed by dehydrogenase/reductase SDR family member 4: Dhrs4 (106686247).
- CoA <=> Acyl-carrier protein. CoA + Apo-[acyl-carrier protein] <=> Adenosine 3',5'-bisphosphate + Acyl-carrier protein (R01625, EC 2.7.8.-). Catalysed by 4'-phosphopantetheinyl transferase: 112210062.
- Acetyl-CoA <=> Malonyl-CoA. Malonyl-CoA <=> Acetyl-CoA + CO2 (R00233, EC 4.1.1.9). Catalysed by malonyl-CoA decarboxylase: 106677127.
- Malonyl-CoA <=> Very-long-chain 3-oxoacyl-CoA. Very-long-chain acyl-CoA + Malonyl-CoA <=> Very-long-chain 3-oxoacyl-CoA + CO2 + CoA (R10825, EC 2.3.1.199). Catalysed by elongation of very long chain fatty acids protein 6: Baldspot; elongation of very long chain fatty acids protein 1: 106678566, 106678568, 106680802; elongation of very long chain fatty acids protein 4: 106679853, 106680077; elongation of very long chain fatty acids protein 7: 106679816, 106680705, 106680718, 106681060, 106683225.
- Acetoacetyl-CoA <=> Acetoacetate. Succinyl-CoA + Acetoacetate <=> Succinate + Acetoacetyl-CoA (R00410, EC 2.8.3.5). Catalysed by 3-oxoacid CoA-transferase: SCOT (106689865).
- Cholesterol <=> 7-Dehydrocholesterol. Cholesterol + Oxygen + NADH + H+ <=> 7-Dehydrocholesterol + NAD+ + 2 H2O (R11007, EC 1.14.19.21). Catalysed by cholesterol 7-desaturase: nvd (106685329).
- Cholesterol <=> 7-Dehydrocholesterol. Cholesterol + Oxygen + NADPH + H+ <=> 7-Dehydrocholesterol + NADP+ + 2 H2O (R11008, EC 1.14.19.21). Catalysed by cholesterol 7-desaturase: nvd.
- Carnosine <=> beta-Alanyl-N(pi)-methyl-L-histidine. S-Adenosyl-L-methionine + Carnosine <=> S-Adenosyl-L-homocysteine + beta-Alanyl-N(pi)-methyl-L-histidine (R02144, EC 2.1.1.22). Catalysed by carnosine N-methyltransferase: 106678284.
- beta-Alanine <=> Carnosine. Carnosine + H2O <=> beta-Alanine + L-Histidine (R01166, EC 3.4.13.18). Catalysed by cytosolic nonspecific dipeptidase: Cndp2 (106688063).
- 3-Oxopropanoate <=> beta-Alanine. beta-Alanine + 2-Oxoglutarate <=> 3-Oxopropanoate + L-Glutamate (R00908, EC 2.6.1.19). Catalysed by 4-aminobutyrate aminotransferase / (S)-3-amino-2-methylpropionate transaminase: Gabat.
- Propanoyl-CoA <=> (S)-Methylmalonyl-CoA. (S)-Methylmalonyl-CoA <=> Propanoyl-CoA + CO2 (R00923, EC 4.1.1.-). Catalysed by ethylmalonyl-CoA/methylmalonyl-CoA decarboxylase: 106688853.
- Methylmalonate <=> (R)-Methylmalonyl-CoA. Methylmalonate + CoA + ATP <=> (R)-Methylmalonyl-CoA + AMP + Diphosphate (R03383, EC 6.2.1.-). Catalysed by malonyl-CoA/methylmalonyl-CoA synthetase: Acsf3 (106685843).
- Propanoyl-CoA <=> 2-Methylacetoacetyl-CoA. Propanoyl-CoA + Acetyl-CoA <=> CoA + 2-Methylacetoacetyl-CoA (R00927, EC 2.3.1.16). Catalysed by acetyl-CoA acyltransferase 2: yip2; acetyl-CoA acyltransferase: 106692959.
- Propanoyl-CoA <=> Enzyme N6-(S-propyldihydrolipoyl)lysine. Propanoyl-CoA + Enzyme N6-(dihydrolipoyl)lysine <=> CoA + Enzyme N6-(S-propyldihydrolipoyl)lysine (R10998, EC 2.3.1.168). Catalysed by 2-oxoisovalerate dehydrogenase E2 component (dihydrolipoyl transacylase): Dbct.
- L-Glutamate <=> L-Glutamine. L-Glutamine + H2O <=> L-Glutamate + Ammonia (R00256, EC 3.5.1.2, 6.3.5.5). Catalysed by glutaminase: 106686768, 106687270, 106687271, 106690066; carbamoyl-phosphate synthase / aspartate carbamoyltransferase / dihydroorotase: rudimentary.
- 2-Oxoglutarate <=> L-Glutamate. 2 L-Glutamate + NAD+ <=> L-Glutamine + 2-Oxoglutarate + NADH + H+ (R00093, EC 1.4.1.14). Catalysed by glutamate synthase (NADH): 106690746.
- L-Glutamate <=> (S)-1-Pyrroline-5-carboxylate. (S)-1-Pyrroline-5-carboxylate + NAD+ + 2 H2O <=> L-Glutamate + NADH + H+ (R00707, EC 1.2.1.88). Catalysed by 1-pyrroline-5-carboxylate dehydrogenase: P5CDh1.
- 2-Oxoglutarate <=> L-Glutamate. L-Glutamate + NAD+ + H2O <=> 2-Oxoglutarate + Ammonia + NADH + H+ (R00243, EC 1.4.1.3). Catalysed by glutamate dehydrogenase (NAD(P)+): 106677619, Gdh.
- Glyoxylate <=> Glycolate. Glycolate + NADP+ <=> Glyoxylate + NADPH + H+ (R00465, EC 1.1.1.79). Catalysed by glyoxylate/hydroxypyruvate reductase: 106692955.
- Glyoxylate <=> (4R)-4-Hydroxy-2-oxoglutarate. (4R)-4-Hydroxy-2-oxoglutarate <=> Pyruvate + Glyoxylate (R00471, EC 4.1.3.16). Catalysed by 4-hydroxy-2-oxoglutarate aldolase: 106681743.
- (4R)-4-Hydroxy-2-oxoglutarate <=> L-erythro-4-Hydroxyglutamate. L-erythro-4-Hydroxyglutamate + 2-Oxoglutarate <=> (4R)-4-Hydroxy-2-oxoglutarate + L-Glutamate (R05052, EC 2.6.1.1). Catalysed by aspartate aminotransferase, cytoplasmic: 106682231, Got1; aspartate aminotransferase, mitochondrial: Got2.
- L-erythro-4-Hydroxyglutamate <=> L-1-Pyrroline-3-hydroxy-5-carboxylate. L-1-Pyrroline-3-hydroxy-5-carboxylate + NAD+ + 2 H2O <=> L-erythro-4-Hydroxyglutamate + NADH + H+ (R04444, EC 1.2.1.88). Catalysed by 1-pyrroline-5-carboxylate dehydrogenase: P5CDh1.
- L-erythro-4-Hydroxyglutamate <=> L-1-Pyrroline-3-hydroxy-5-carboxylate. L-1-Pyrroline-3-hydroxy-5-carboxylate + NADP+ + 2 H2O <=> L-erythro-4-Hydroxyglutamate + NADPH + H+ (R04445, EC 1.2.1.88). Catalysed by 1-pyrroline-5-carboxylate dehydrogenase: P5CDh1.
- L-erythro-4-Hydroxyglutamate <=> L-4-Hydroxyglutamate semialdehyde. L-erythro-4-Hydroxyglutamate + NADH + H+ <=> L-4-Hydroxyglutamate semialdehyde + NAD+ + H2O (R05051, EC 1.2.1.88). Catalysed by 1-pyrroline-5-carboxylate dehydrogenase: P5CDh1.
- Pyridoxine <=> Pyridoxine phosphate. ATP + Pyridoxine <=> ADP + Pyridoxine phosphate (R01909, EC 2.7.1.35). Catalysed by pyridoxine kinase: Pdxk (106677773).
- Pyridoxine <=> Pyridoxine phosphate. Pyridoxine + Orthophosphate <=> Pyridoxine phosphate + H2O (R01911, EC 3.1.3.74). Catalysed by pyridoxal phosphatase: 106680459, 106688550; pyridoxal phosphate phosphatase PHOSPHO2: 106690441.
- Hydroxypyruvate <=> 2-Hydroxy-3-oxopropanoate (R01394, EC 5.3.1.22). Catalysed by hydroxypyruvate isomerase: Gip (106679152).
- Glycine <=> L-Threonine. L-Threonine <=> Glycine + Acetaldehyde (R00751, EC 4.1.2.48). Catalysed by threonine aldolase: 106685353.
- D-Aspartate <=> Oxaloacetate. D-Aspartate + H2O + Oxygen <=> Oxaloacetate + Ammonia + Hydrogen peroxide (R00359, EC 1.4.3.1). Catalysed by D-aspartate oxidase: 106692123, 106692155.
- Acetate <=> Acetyl adenylate. ATP + Acetate <=> Diphosphate + Acetyl adenylate (R00316, EC 6.2.1.1). Catalysed by acetyl-CoA synthetase: AcCoAS.
- Acetyl adenylate <=> Acetyl-CoA. Acetyl adenylate + CoA <=> AMP + Acetyl-CoA (R00236, EC 6.2.1.1). Catalysed by acetyl-CoA synthetase: AcCoAS.
- Acetaldehyde <=> Acetate. Acetaldehyde + NAD+ + H2O <=> Acetate + NADH + H+ (R00710, EC 1.2.1.3). Catalysed by aldehyde dehydrogenase (NAD+): 106677483, 106677484, 106678556, 106681371, 106688456; aldehyde dehydrogenase family 7 member A1: Aldh7A1.
- Acetaldehyde <=> Acetate. Acetaldehyde + NADP+ + H2O <=> Acetate + NADPH + H+ (R00711, EC 1.2.1.5). Catalysed by aldehyde dehydrogenase (NAD(P)+): 106688207, 106691446.
- Acetyl phosphate <=> Acetate. Acetyl phosphate + H2O <=> Acetate + Orthophosphate (R00317, EC 3.6.1.7). Catalysed by acylphosphatase: 106677387.
- Pyruvate <=> Acetyl-CoA. Pyruvate + CoA + NAD+ <=> Acetyl-CoA + CO2 + NADH + H+ (R00209, EC 1.2.1.104). Catalysed by pyruvate dehydrogenase E1 component subunit alpha: 106679908, 106691788, 106691789; pyruvate dehydrogenase E1 component subunit beta: Pdhb (106691586); dihydrolipoyl dehydrogenase: 106689446; pyruvate dehydrogenase E2 component (dihydrolipoyllysine-residue acetyltransferase): muc (106686015).
- Pyruvate <=> (S)-Lactate. (S)-Lactate + NAD+ <=> Pyruvate + NADH + H+ (R00703, EC 1.1.1.27). Catalysed by L-lactate dehydrogenase: 106679698.
- Pyruvate <=> L-Cysteine. L-Cysteine + H2O <=> Hydrogen sulfide + Pyruvate + Ammonia (R00782, EC 4.4.1.1, 4.4.1.13). Catalysed by kynurenine---oxoglutarate transaminase / cysteine-S-conjugate beta-lyase / glutamine---phenylpyruvate transaminase: 106690538, 106690539; cystathionine gamma-lyase: 106688270, 106688342, 106688422, 106688426, 106688427, 106690851, 106690853.
- L-Cystine <=> Thiocysteine. L-Cystine + H2O <=> Pyruvate + Ammonia + Thiocysteine (R02408, EC 4.4.1.1, 4.4.1.13). Catalysed by kynurenine---oxoglutarate transaminase / cysteine-S-conjugate beta-lyase / glutamine---phenylpyruvate transaminase: 106690538, 106690539; cystathionine gamma-lyase: 106688270, 106688342, 106688422, 106688426, 106688427, 106690851, 106690853.
- L-Cysteate <=> 3-Sulfopyruvate. L-Cysteate + 2-Oxoglutarate <=> 3-Sulfopyruvate + L-Glutamate (R02433, EC 2.6.1.1). Catalysed by aspartate aminotransferase, cytoplasmic: 106682231, Got1; aspartate aminotransferase, mitochondrial: Got2.
- 3-Sulfinylpyruvate <=> 3-Sulfino-L-alanine. 3-Sulfino-L-alanine + 2-Oxoglutarate <=> 3-Sulfinylpyruvate + L-Glutamate (R02619, EC 2.6.1.1). Catalysed by aspartate aminotransferase, cytoplasmic: 106682231, Got1; aspartate aminotransferase, mitochondrial: Got2.
- 3-Sulfino-L-alanine <=> L-Cysteine. L-Cysteine + Oxygen <=> 3-Sulfino-L-alanine (R00893, EC 1.13.11.20). Catalysed by cysteine dioxygenase: 106680521.
- L-Cysteine + [Enzyme]-cysteine <=> [Enzyme]-S-sulfanylcysteine. [Enzyme]-cysteine + L-Cysteine <=> [Enzyme]-S-sulfanylcysteine + L-Alanine (R07460, EC 2.8.1.7). Catalysed by cysteine desulfurase: Nfs1 (106689712).
- 3-Sulfino-L-alanine <=> Hypotaurine. 3-Sulfino-L-alanine <=> Hypotaurine + CO2 (R02466, EC 4.1.1.15, 4.1.1.29). Catalysed by glutamate decarboxylase: Gad1; sulfinoalanine decarboxylase / aspartate 1-decarboxylase: 106691111.
- Taurine <=> L-Cysteate. L-Cysteate <=> Taurine + CO2 (R01682, EC 4.1.1.15, 4.1.1.29). Catalysed by glutamate decarboxylase: Gad1; sulfinoalanine decarboxylase / aspartate 1-decarboxylase: 106691111.
- Mercaptopyruvate <=> L-Cysteine. L-Cysteine + 2-Oxoglutarate <=> Mercaptopyruvate + Glutamate (R00896, EC 2.6.1.1). Catalysed by aspartate aminotransferase, cytoplasmic: 106682231, Got1; aspartate aminotransferase, mitochondrial: Got2.
- Phosphoenolpyruvate <=> Pyruvate. Nucleoside triphosphate + Pyruvate <=> NDP + Phosphoenolpyruvate (R02320, EC 2.7.1.40). Catalysed by pyruvate kinase: 106680904, 106682533, 112210046.
- 2-Oxoglutarate <=> Succinyl-CoA. 2-Oxoglutarate + CoA + NAD+ <=> Succinyl-CoA + CO2 + NADH + H+ (R08549, EC 1.2.1.105). Catalysed by 2-oxoglutarate dehydrogenase E1 component: 106681093, 106683829, 106683830, 106690152, 106691314; dihydrolipoyl dehydrogenase: 106689446; 2-oxoglutarate dehydrogenase E2 component (dihydrolipoamide succinyltransferase): 106679296, 106679311, 106686034, 106692418.
- D-Glutamate <=> D-Glutamine. D-Glutamine + H2O <=> D-Glutamate + Ammonia (R01579, EC 3.5.1.2). Catalysed by glutaminase: 106686768, 106687270, 106687271, 106690066.
- 2-Methylpropanoyl-CoA <=> 2-Methylprop-2-enoyl-CoA. 2-Methylpropanoyl-CoA + Acceptor <=> 2-Methylprop-2-enoyl-CoA + Reduced acceptor (R02661, EC 1.3.8.1, 1.3.8.5, 1.3.8.7). Catalysed by butyryl-CoA dehydrogenase: Arc42; acyl-CoA dehydrogenase: 106685415, Mcad; short-chain 2-methylacyl-CoA dehydrogenase: 106682813.
- 2-Methylprop-2-enoyl-CoA <=> (S)-3-Hydroxyisobutyryl-CoA. 2-Methylprop-2-enoyl-CoA + H2O <=> (S)-3-Hydroxyisobutyryl-CoA (R04224, EC 4.2.1.17). Catalysed by enoyl-CoA hydratase: 106683503, 106683511; enoyl-CoA hydratase / long-chain 3-hydroxyacyl-CoA dehydrogenase: Mtpalpha.
- (S)-3-Hydroxyisobutyrate <=> (S)-Methylmalonate semialdehyde. (S)-3-Hydroxyisobutyrate + NAD+ <=> (S)-Methylmalonate semialdehyde + NADH + H+ (R05066, EC 1.1.1.31). Catalysed by 3-hydroxyisobutyrate dehydrogenase: 106682849.
- (S)-Methylmalonate semialdehyde <=> Propanoyl-CoA. (S)-Methylmalonate semialdehyde + CoA + NAD+ <=> Propanoyl-CoA + CO2 + NADH + H+ (R00935, EC 1.2.1.27). Catalysed by malonate-semialdehyde dehydrogenase (acetylating) / methylmalonate-semialdehyde dehydrogenase: 106678930.
- (S)-Methylmalonate semialdehyde <=> Methylmalonate. (S)-Methylmalonate semialdehyde + NAD+ + H2O <=> Methylmalonate + NADH + H+ (R03869, EC 1.2.1.3). Catalysed by aldehyde dehydrogenase (NAD+): 106677483, 106677484, 106678556, 106681371, 106688456; aldehyde dehydrogenase family 7 member A1: Aldh7A1.
- (S)-Methylmalonate semialdehyde <=> L-3-Aminoisobutanoate. L-3-Aminoisobutanoate + 2-Oxoglutarate <=> (S)-Methylmalonate semialdehyde + L-Glutamate (R04188, EC 2.6.1.22). Catalysed by 4-aminobutyrate aminotransferase / (S)-3-amino-2-methylpropionate transaminase: Gabat.
- 2-Methylpropanoyl-CoA <=> [Dihydrolipoyllysine-residue (2-methylpropanoyl)transferase] S-(2-methylpropanoyl)dihydrolipoyllysine. 2-Methylpropanoyl-CoA + Enzyme N6-(dihydrolipoyl)lysine <=> CoA + [Dihydrolipoyllysine-residue (2-methylpropanoyl)transferase] S-(2-methylpropanoyl)dihydrolipoyllysine (R02662, EC 2.3.1.168). Catalysed by 2-oxoisovalerate dehydrogenase E2 component (dihydrolipoyl transacylase): Dbct.
- (9Z,12Z,15Z)-Octadecatrienoic acid <=> Phosphatidylcholine. Phosphatidylcholine + H2O <=> 1-Acyl-sn-glycero-3-phosphocholine + (9Z,12Z,15Z)-Octadecatrienoic acid (R07859, EC 3.1.1.4). Catalysed by secretory phospholipase A2: GIIIspla2 (106678171), GXIVsPLA2 (106678746), 106685744; calcium-independent phospholipase A2: iPLA2-VIA (106686156).
- Phosphatidylcholine <=> Phosphatidate. Phosphatidylcholine + H2O <=> Phosphatidate + Choline (R01310, EC 3.1.4.4). Catalysed by phospholipase D1/2: Pld (106680862).
- Phosphatidylcholine <=> Phosphatidylserine. Phosphatidylcholine + L-Serine <=> Phosphatidylserine + Choline (R07377). Catalysed by phosphatidylserine synthase 1: l(3)77CDf (106688195).
- Phenylpyruvate <=> 2-Hydroxyphenylacetate. Phenylpyruvate + Oxygen <=> 2-Hydroxyphenylacetate + CO2 (R01372, EC 1.13.11.27). Catalysed by 4-hydroxyphenylpyruvate dioxygenase: Hpd.
- Phenylacetic acid <=> Phenylacetaldehyde. Phenylacetaldehyde + NAD+ + H2O <=> Phenylacetic acid + NADH + H+ (R02536, EC 1.2.1.5). Catalysed by aldehyde dehydrogenase (NAD(P)+): 106688207, 106691446.
- Phenylacetic acid <=> Phenylacetaldehyde. Phenylacetaldehyde + NADP+ + H2O <=> Phenylacetic acid + NADPH + H+ (R02537, EC 1.2.1.5). Catalysed by aldehyde dehydrogenase (NAD(P)+): 106688207, 106691446.
- L-Phenylalanine <=> Phenethylamine. L-Phenylalanine <=> Phenethylamine + CO2 (R00699, EC 4.1.1.28). Catalysed by aromatic-L-amino-acid/L-tryptophan decarboxylase: 106680218, Ddc.
- L-Phenylalanine <=> L-Tyrosine. Tetrahydrobiopterin + L-Phenylalanine + Oxygen <=> Dihydrobiopterin + L-Tyrosine + H2O (R01795, EC 1.14.16.1). Catalysed by phenylalanine-4-hydroxylase: Hn (106689313).
- L-Tyrosine + 3,4-Dihydroxy-L-phenylalanine <=> Dopaquinone. 3,4-Dihydroxy-L-phenylalanine + L-Tyrosine + Oxygen <=> Dopaquinone + 3,4-Dihydroxy-L-phenylalanine + H2O (R02078, EC 1.14.18.1). Catalysed by tyrosinase: 106681249.
- 4-Hydroxyphenylacetaldehyde <=> 4-Hydroxyphenylacetate. 4-Hydroxyphenylacetaldehyde + NAD+ + H2O <=> 4-Hydroxyphenylacetate + NADH + H+ (R02695, EC 1.2.1.5). Catalysed by aldehyde dehydrogenase (NAD(P)+): 106688207, 106691446.
- 4-Hydroxyphenylacetaldehyde <=> 4-Hydroxyphenylacetate. 4-Hydroxyphenylacetaldehyde + NADP+ + H2O <=> 4-Hydroxyphenylacetate + NADPH + H+ (R02697, EC 1.2.1.5). Catalysed by aldehyde dehydrogenase (NAD(P)+): 106688207, 106691446.
- 4-Coumaryl alcohol <=> p-Hydroxyphenyl lignin (R04007, EC 1.11.1.7). Catalysed by peroxiredoxin 6: 106683698.
- Coniferyl alcohol <=> Guaiacyl lignin (R02596, EC 1.11.1.7). Catalysed by peroxiredoxin 6: 106683698.
- Sinapyl alcohol <=> Syringyl lignin (R03919, EC 1.11.1.7). Catalysed by peroxiredoxin 6: 106683698.
- 2,3-Bisphospho-D-glycerate <=> 2-Phospho-D-glycerate. 2,3-Bisphospho-D-glycerate + H2O <=> 2-Phospho-D-glycerate + Orthophosphate (R09532, EC 3.1.3.80). Catalysed by multiple inositol-polyphosphate phosphatase / 2,3-bisphosphoglycerate 3-phosphatase: 106678595, 106686055, 106690856.
- D-Ribulose 5-phosphate <=> D-Ribulose. ATP + D-Ribulose <=> ADP + D-Ribulose 5-phosphate (R01526, EC 2.7.1.47). Catalysed by D-ribulokinase: 106690389.
- GMP <=> GDP. GDP + H2O <=> GMP + Orthophosphate (R00328, EC 3.6.1.6). Catalysed by soluble calcium-activated nucleotidase 1: 106688646.
- Guanosine 3',5'-bis(diphosphate) <=> GDP. Guanosine 3',5'-bis(diphosphate) + H2O <=> GDP + Diphosphate (R00336, EC 3.1.7.2). Catalysed by guanosine-3',5'-bis(diphosphate) 3'-pyrophosphohydrolase: Mesh1 (106680909).
- GDP <=> GTP. GTP + Pyruvate <=> GDP + Phosphoenolpyruvate (R00430, EC 2.7.1.40). Catalysed by pyruvate kinase: 106680904, 106682533, 112210046.
- GTP <=> 3',5'-Cyclic GMP. GTP <=> 3',5'-Cyclic GMP + Diphosphate (R00434, EC 4.6.1.1, 4.6.1.2). Catalysed by adenylate cyclase 1: 106680561, rut (106692546); adenylate cyclase 2: Adcy2 (106691350); adenylate cyclase 3: Ac3 (106679676); adenylate cyclase 5: 106679834; adenylate cyclase 9: Ac13E (106686877); guanylate cyclase soluble subunit alpha: Gycalpha99B (106680637); guanylate cyclase soluble subunit beta: Gycbeta100B (106681829); guanylate cyclase 2F: 106688345.
- 3',5'-Cyclic GMP <=> GMP. 3',5'-Cyclic GMP + H2O <=> GMP (R01234, EC 3.1.4.17, 3.1.4.35). Catalysed by dual 3',5'-cyclic-AMP and -GMP phosphodiesterase 11: Pde11 (106677396); calcium/calmodulin-dependent 3',5'-cyclic nucleotide phosphodiesterase: 106684800; retinal rod rhodopsin-sensitive cGMP 3',5'-cyclic phosphodiesterase subunit delta: PrBP (106677827); high affinity cGMP-specific 3',5'-cyclic phosphodiesterase 9: Pde9 (106689470); cGMP-specific 3',5'-cyclic phosphodiesterase, invertebrate: 106690387; cGMP-dependent 3',5'-cyclic phosphodiesterase: 106685566; cAMP and cAMP-inhibited cGMP 3',5'-cyclic phosphodiesterase 10: 106683812.
- Xanthosine 5'-phosphate <=> Xanthosine. Xanthosine 5'-phosphate + H2O <=> Xanthosine + Orthophosphate (R02719, EC 3.1.3.5). Catalysed by 5'-nucleotidase: Nt5b, 112211301; 5'-nucleotidase: 106690500.
- Xanthosine <=> Xanthine. Xanthosine + Orthophosphate <=> Xanthine + alpha-D-Ribose 1-phosphate (R02297, EC 2.4.2.1). Catalysed by purine-nucleoside phosphorylase: 106692895.
- 1,7-Dimethylxanthine <=> 1,7-Dimethyluric acid. 1,7-Dimethylxanthine + Oxygen + H2O <=> 1,7-Dimethyluric acid + Hydrogen peroxide (R07977, EC 1.17.3.2). Catalysed by xanthine dehydrogenase/oxidase: 106678177, ry, 106679843, 106684762, 106685392, 106685394, 106685395, 106689827.
- dGTP <=> dGMP. dGTP + H2O <=> dGMP + Diphosphate (R01855, EC 3.6.1.-). Catalysed by XTP/dITP diphosphohydrolase: 106679631.
- Deoxyguanosine <=> dGMP. dGMP + H2O <=> Deoxyguanosine + Orthophosphate (R01968, EC 3.1.3.5, 3.1.3.89). Catalysed by 5'-nucleotidase: Nt5b, 112211301; 5'-deoxynucleotidase: 106688312; 5'-nucleotidase: 106690500.
- Deoxyguanosine <=> Guanine. Deoxyguanosine + Orthophosphate <=> Guanine + 2-Deoxy-D-ribose 1-phosphate (R01969, EC 2.4.2.1). Catalysed by purine-nucleoside phosphorylase: 106692895.
- Dihydrofolate <=> Folate. Dihydrofolate + NAD+ <=> Folate + NADH + H+ (R02235, EC 1.5.1.3). Catalysed by dihydrofolate reductase: 106680976, Dhfr.
- Folate <=> Tetrahydrofolate. Tetrahydrofolate + 2 NAD+ <=> Folate + 2 NADH + 2 H+ (R00937, EC 1.5.1.3). Catalysed by dihydrofolate reductase: 106680976, Dhfr.
- Folinic acid <=> 5,10-Methenyltetrahydrofolate. ATP + Folinic acid + H+ <=> ADP + Orthophosphate + 5,10-Methenyltetrahydrofolate (R02301, EC 6.3.3.2). Catalysed by 5-formyltetrahydrofolate cyclo-ligase: Mthfs (106682161).
- Tetrahydrofolate <=> 10-Formyltetrahydrofolate. L-Methionyl-tRNA + 10-Formyltetrahydrofolate <=> Tetrahydrofolate + N-Formylmethionyl-tRNA (R03940, EC 2.1.2.9). Catalysed by methionyl-tRNA formyltransferase: 106684232.
- Tetrahydrofolate <=> 5,10-Methenyltetrahydrofolate. 5'-Phosphoribosylglycinamide + 5,10-Methenyltetrahydrofolate + H2O <=> 5'-Phosphoribosyl-N-formylglycinamide + Tetrahydrofolate (R04326, EC 2.1.2.2). Catalysed by phosphoribosylamine--glycine ligase / phosphoribosylglycinamide formyltransferase / phosphoribosylformylglycinamidine cyclo-ligase: Gart.
- Folate <=> Tetrahydrofolate. Tetrahydrofolate + 2 NADP+ <=> Folate + 2 NADPH + 2 H+ (R00940, EC 1.5.1.3). Catalysed by dihydrofolate reductase: 106680976, Dhfr.
- Dihydrofolate <=> Folate. Dihydrofolate + NADP+ <=> Folate + NADPH + H+ (R02236, EC 1.5.1.3). Catalysed by dihydrofolate reductase: 106680976, Dhfr.
- AMP <=> Adenosine. ATP + Adenosine <=> ADP + AMP (R00185, EC 2.7.1.20). Catalysed by adenosine kinase: 106692091.
- Adenosine <=> Adenine. Adenosine + Orthophosphate <=> Adenine + alpha-D-Ribose 1-phosphate (R01561, EC 2.4.2.1). Catalysed by purine-nucleoside phosphorylase: 106692895.
- AMP <=> Adenine. AMP + Diphosphate <=> Adenine + 5-Phospho-alpha-D-ribose 1-diphosphate (R00190, EC 2.4.2.7). Catalysed by adenine phosphoribosyltransferase: Aprt (106679715).
- P1,P4-Bis(5'-adenosyl)tetraphosphate <=> ATP. P1,P4-Bis(5'-adenosyl)tetraphosphate + H2O <=> ATP + AMP (R00184, EC 3.6.1.17). Catalysed by bis(5'-nucleosidyl)-tetraphosphatase: Apf (106686478).
- ATP <=> 3',5'-Cyclic AMP. ATP <=> 3',5'-Cyclic AMP + Diphosphate (R00089, EC 4.6.1.1). Catalysed by adenylate cyclase 1: 106680561, rut; adenylate cyclase 2: Adcy2; adenylate cyclase 3: Ac3; adenylate cyclase 5: 106679834; adenylate cyclase 9: Ac13E.
- 3',5'-Cyclic AMP <=> AMP. 3',5'-Cyclic AMP + H2O <=> AMP (R00191, EC 3.1.4.17, 3.1.4.53). Catalysed by cAMP-specific phosphodiesterase 4: dnc (106688937); dual 3',5'-cyclic-AMP and -GMP phosphodiesterase 11: Pde11; calcium/calmodulin-dependent 3',5'-cyclic nucleotide phosphodiesterase: 106684800; cGMP-dependent 3',5'-cyclic phosphodiesterase: 106685566; high affinity cAMP-specific 3',5'-cyclic phosphodiesterase 7: 106687675; high affinity cAMP-specific and IBMX-insensitive 3',5'-cyclic phosphodiesterase 8: 106677433; cAMP and cAMP-inhibited cGMP 3',5'-cyclic phosphodiesterase 10: 106683812.
- dATP <=> dADP. dATP + Pyruvate <=> dADP + Phosphoenolpyruvate (R01138, EC 2.7.1.40). Catalysed by pyruvate kinase: 106680904, 106682533, 112210046.
- dADP <=> dAMP. ATP + dAMP <=> ADP + dADP (R01547, EC 2.7.4.3). Catalysed by adenylate kinase: 106687775, 106690719.
- dAMP <=> Deoxyadenosine. dAMP + H2O <=> Deoxyadenosine + Orthophosphate (R02088, EC 3.1.3.5, 3.1.3.89). Catalysed by 5'-nucleotidase: Nt5b, 112211301; 5'-deoxynucleotidase: 106688312; 5'-nucleotidase: 106690500.
- Deoxyadenosine <=> Adenine. Deoxyadenosine + Orthophosphate <=> Adenine + 2-Deoxy-D-ribose 1-phosphate (R02557, EC 2.4.2.1). Catalysed by purine-nucleoside phosphorylase: 106692895.
- Sulfite <=> Sulfate. Sulfite + Oxygen + H2O <=> Sulfate + Hydrogen peroxide (R00533, EC 1.8.3.1). Catalysed by sulfite oxidase: shop (106682192).
- Hydrogen sulfide <=> S-Sulfanylglutathione. Hydrogen sulfide + Glutathione + Quinone <=> S-Sulfanylglutathione + Hydroquinone (R11929, EC 1.8.5.8). Catalysed by eukaryotic sulfide quinone oxidoreductase: Sqor (106685215).
- S-Sulfanylglutathione <=> Sulfite. S-Sulfanylglutathione + Oxygen + H2O <=> Glutathione + Sulfite (R08678, EC 1.13.11.18). Catalysed by sulfur dioxygenase: 106688663.
- 1-(5'-Phosphoribosyl)-5-amino-4-imidazolecarboxamide <=> 5-Amino-4-imidazolecarboxyamide. 1-(5'-Phosphoribosyl)-5-amino-4-imidazolecarboxamide + Diphosphate <=> 5-Amino-4-imidazolecarboxyamide + 5-Phospho-alpha-D-ribose 1-diphosphate (R04378, EC 2.4.2.7). Catalysed by adenine phosphoribosyltransferase: Aprt.
- Hypoxanthine <=> Deoxyinosine. Deoxyinosine + Orthophosphate <=> Hypoxanthine + 2-Deoxy-D-ribose 1-phosphate (R02748, EC 2.4.2.1). Catalysed by purine-nucleoside phosphorylase: 106692895.
- IMP <=> GMP. IMP + Ammonia + NADP+ <=> GMP + NADPH + H+ (R01134, EC 1.7.1.7). Catalysed by GMP reductase: 106686130.
- 3-Methyl-2-oxobutanoic acid <=> [Dihydrolipoyllysine-residue (2-methylpropanoyl)transferase] S-(2-methylpropanoyl)dihydrolipoyllysine. 3-Methyl-2-oxobutanoic acid + Enzyme N6-(lipoyl)lysine <=> [Dihydrolipoyllysine-residue (2-methylpropanoyl)transferase] S-(2-methylpropanoyl)dihydrolipoyllysine + CO2 (R01701, EC 1.2.4.4). Catalysed by 2-oxoisovalerate dehydrogenase E1 component subunit alpha: BckdhA; 2-oxoisovalerate dehydrogenase E1 component subunit beta: BckdhB.
- 2-Oxobutanoate <=> 2-(alpha-Hydroxypropyl)thiamine diphosphate. 2-Oxobutanoate + Thiamin diphosphate <=> 2-(alpha-Hydroxypropyl)thiamine diphosphate + CO2 (R10996, EC 1.2.4.4). Catalysed by 2-oxoisovalerate dehydrogenase E1 component subunit alpha: BckdhA; 2-oxoisovalerate dehydrogenase E1 component subunit beta: BckdhB.
- 2-(alpha-Hydroxypropyl)thiamine diphosphate <=> Enzyme N6-(S-propyldihydrolipoyl)lysine. 2-(alpha-Hydroxypropyl)thiamine diphosphate + Enzyme N6-(lipoyl)lysine <=> Enzyme N6-(S-propyldihydrolipoyl)lysine + Thiamin diphosphate (R10997, EC 1.2.4.4). Catalysed by 2-oxoisovalerate dehydrogenase E1 component subunit alpha: BckdhA; 2-oxoisovalerate dehydrogenase E1 component subunit beta: BckdhB.
- (S)-3-Methyl-2-oxopentanoic acid <=> [Dihydrolipoyllysine-residue (2-methylpropanoyl)transferase] S-(2-methylbutanoyl)dihydrolipoyllysine. (S)-3-Methyl-2-oxopentanoic acid + Enzyme N6-(lipoyl)lysine <=> [Dihydrolipoyllysine-residue (2-methylpropanoyl)transferase] S-(2-methylbutanoyl)dihydrolipoyllysine + CO2 (R04225, EC 1.2.4.4). Catalysed by 2-oxoisovalerate dehydrogenase E1 component subunit alpha: BckdhA; 2-oxoisovalerate dehydrogenase E1 component subunit beta: BckdhB.
- (S)-2-Methylbutanoyl-CoA <=> [Dihydrolipoyllysine-residue (2-methylpropanoyl)transferase] S-(2-methylbutanoyl)dihydrolipoyllysine. (S)-2-Methylbutanoyl-CoA + Enzyme N6-(dihydrolipoyl)lysine <=> CoA + [Dihydrolipoyllysine-residue (2-methylpropanoyl)transferase] S-(2-methylbutanoyl)dihydrolipoyllysine (R03174, EC 2.3.1.168). Catalysed by 2-oxoisovalerate dehydrogenase E2 component (dihydrolipoyl transacylase): Dbct.
- D-Fructose <=> D-Fructose 6-phosphate. ATP + D-Fructose <=> ADP + D-Fructose 6-phosphate (R00760, EC 2.7.1.1). Catalysed by hexokinase: Hex-A, 106684594, 106684597, 106684904.
- D-Fructose <=> D-Fructose 1-phosphate. ATP + D-Fructose <=> ADP + D-Fructose 1-phosphate (R00866, EC 2.7.1.3). Catalysed by ketohexokinase: 106692469.
- D-Fructose 1-phosphate <=> Glycerone phosphate. D-Fructose 1-phosphate <=> Glycerone phosphate + D-Glyceraldehyde (R02568, EC 4.1.2.13). Catalysed by fructose-bisphosphate aldolase, class I: Ald1, 106688151, 106690996, 106691417.
- alpha-D-Glucose <=> beta-D-Glucose (R01602, EC 5.1.3.3). Catalysed by aldose 1-epimerase: 106685529, 106688603.
- beta-D-Glucose <=> beta-D-Glucose 6-phosphate. ATP + beta-D-Glucose <=> ADP + beta-D-Glucose 6-phosphate (R01600, EC 2.7.1.1). Catalysed by hexokinase: Hex-A, 106684594, 106684597, 106684904.
- beta-D-Glucose <=> beta-D-Glucose 6-phosphate. beta-D-Glucose + ADP <=> beta-D-Glucose 6-phosphate + AMP (R09086, EC 2.7.1.147). Catalysed by ADP-dependent glucokinase: 106686270.
- (Man)1 (Ser/Thr)1 <=> (GlcNAc)1 (Man)1 (Ser/Thr)1. UDP-N-acetyl-D-glucosamine + G13027 <=> UDP + G13026 (R07619, EC 2.4.1.-). Catalysed by beta-1,2-N-acetylglucosaminyltransferase: 106688745.
- CMP <=> Cytidine. CMP + H2O <=> Cytidine + Orthophosphate (R00511, EC 3.1.3.5). Catalysed by 5'-nucleotidase: Nt5b, 112211301; 5'-nucleotidase: 106690500.
- Cytidine <=> Uridine. Cytidine + H2O <=> Uridine + Ammonia (R01878, EC 3.5.4.5). Catalysed by cytidine deaminase: 106686644.
- Malonate <=> Malonyl-CoA. ATP + Malonate + CoA <=> AMP + Diphosphate + Malonyl-CoA (R12300, EC 6.2.1.76, 6.2.1.-). Catalysed by malonyl-CoA/methylmalonyl-CoA synthetase: Acsf3.
- CMP <=> Cytidine. ATP + Cytidine <=> ADP + CMP (R00513, EC 2.7.1.48). Catalysed by uridine kinase: l(2)k01209 (106682779), Uck (106684063).
- CMP <=> Cytidine. UTP + Cytidine <=> UDP + CMP (R00516). Catalysed by uridine kinase: l(2)k01209, Uck.
- CMP <=> Cytidine. GTP + Cytidine <=> GDP + CMP (R00517, EC 2.7.1.48). Catalysed by uridine kinase: l(2)k01209, Uck.
- CMP <=> Cytidine. dATP + Cytidine <=> dADP + CMP (R01548). Catalysed by uridine kinase: l(2)k01209, Uck.
- CMP <=> Cytidine. dGTP + Cytidine <=> dGDP + CMP (R02091). Catalysed by uridine kinase: l(2)k01209, Uck.
- CMP <=> Cytidine. dCTP + Cytidine <=> dCDP + CMP (R02371). Catalysed by uridine kinase: l(2)k01209, Uck.
- CMP <=> Cytidine. dUTP + Cytidine <=> dUDP + CMP (R02372). Catalysed by uridine kinase: l(2)k01209, Uck.
- CDP <=> CMP. ATP + CMP <=> ADP + CDP (R00512, EC 2.7.4.14). Catalysed by UMP-CMP kinase: 106686468, 106687960.
- dUDP <=> dUMP. ATP + dUMP <=> ADP + dUDP (R02098, EC 2.7.4.9). Catalysed by dTMP kinase: 106679351.
- dUMP <=> dCMP. dCMP + H2O <=> dUMP + Ammonia (R01663, EC 3.5.4.12). Catalysed by dCMP deaminase: 106679064.

The pathway described above: Metabolic pathways - Halyomorpha halys (brown marmorated stink bug)
KEGG pathway hhal01100
